Organism: Escherichia coli K-12 MG1655
Source: ECMDB

Proteins
1-acyl-sn-glycerol-3-phosphate acyltransferase (plsC, b3018, P26647); Acyl carrier protein (acpP, b1094, P0A6A8); CDP-diacylglycerol--glycerol-3-phosphate 3-phosphatidyltransferase (pgsA, b1912, P0ABF8); CDP-diacylglycerol--serine O-phosphatidyltransferase (pssA, b2585, P23830); Cardiolipin synthase (cls, b1249, P0A6H8); Cardiolipin synthase C (clsC, b1046, P75919); Glycerol-3-phosphate acyltransferase (plsB, b4041, P0A7A7); Glycerol-3-phosphate dehydrogenase [NAD(P)+] (gpsA, b3608, P0A6S7); Phosphatidate cytidylyltransferase (cdsA, b0175, P0ABG1); Phosphatidylglycerophosphatase A (pgpA, b0418, P18200); Phosphatidylglycerophosphatase B (pgpB, b1278, P0A924); Putative cardiolipin synthase ybhO (ybhO, b0789, P0AA84)

Metabolites
CDP-DG(19:1(9Z)/18:1(9Z)); CL(18:1(9Z)/15:0cyclo/18:1(9Z)/15:0cyclo); Coenzyme A; Cytidine monophosphate; Cytidine triphosphate; DG(19:1(9Z)/18:1(9Z)/0:0); Dihydroxyacetone phosphate; Ethanolamine; Glycerol; Glycerol 3-phosphate; Hydrogen ion; L-Serine; LPA(18:1(9Z)/0:0); NADP; NADPH; Octadecenoyl-CoA (N-C18:1CoA); PE(15:0/15:0); PG(18:1(9Z)/15:0); PG(18:1(9Z)/15:0cyclo); PG(18:1(9Z)/18:1(9Z)); PGP(18:1(9Z)/15:0); PGP(18:1(9Z)/15:0cyclo); PGP(18:1(9Z)/18:1(9Z)); PS(19:iso/18:1(9Z)); Phosphate; Pyrophosphate; Stearoyl-CoA; Water

Reactions of these enzymes among the pathway's metabolites
1. Dihydroxyacetone phosphate + Hydrogen Ion + NADPH => NADP + Glycerol 3-phosphate; enzyme: Glycerol-3-phosphate dehydrogenase [NAD(P)+] (gpsA)
2. DG(19:1(9Z)/18:1(9Z)/0:0) + Hydrogen Ion + Cytidine triphosphate => Pyrophosphate + CDP-DG(19:1(9Z)/18:1(9Z)); enzyme: Phosphatidate cytidylyltransferase (cdsA)
3. CDP-DG(19:1(9Z)/18:1(9Z)) + Glycerol 3-phosphate => Hydrogen Ion + Cytidine monophosphate + PGP(18:1(9Z)/18:1(9Z)); enzyme: CDP-diacylglycerol--glycerol-3-phosphate 3-phosphatidyltransferase (pgsA)
4. PGP(18:1(9Z)/18:1(9Z)) + Water => Phosphate + PG(18:1(9Z)/18:1(9Z)); enzyme: Phosphatidylglycerophosphatase A (pgpA), Phosphatidylglycerophosphatase B (pgpB)
5. 2 PGP(18:1(9Z)/15:0) + Water => 2 PG(18:1(9Z)/15:0) + Phosphate; enzyme: Phosphatidylglycerophosphatase A (pgpA), Phosphatidylglycerophosphatase B (pgpB)

Pathway: phospholipid biosynthesis (CL(18:1(9Z)/15:0cyclo/18:1(9Z)/15:0cyclo)) (PW001531)